One subsystem of EMBL GEMs Sphingobium amiense NBRC 102518, a genome-scale metabolic model of Sphingobium amiense NBRC 102518: 64 reactions and 3 genes.
The model file names no subsystems; reactions are grouped by the subsystem or pathway that their identifiers have in BiGG, VMH, KEGG or MetaCyc, so a group may be only a fragment of its pathway.

1. 3 hydroxyphenylacetic acid transport via diffusion extracellular to periplasm
   3 Hydroxyphenylacetic acid [extracellular space] <-> 3 Hydroxyphenylacetic acid [periplasm]
   Genes: WP_066700867.1

2. Acetate transport via diffusion (extracellular to periplasm)
   Acetate [extracellular space] <-> Acetate [periplasm]
   Genes: WP_066700523.1

3. Alpha-ketoglutarate transport via diffusion (extracellular to periplasm)
   2-Oxoglutarate [extracellular space] <-> 2-Oxoglutarate [periplasm]

4. D-alanyl-D-alanine (DalaDala) transport via diffusion (extracellular to periplasm)
   D-Alanyl-D-alanine [extracellular space] <-> D-Alanyl-D-alanine [periplasm]

5. L-aspartate transport via diffusion (extracellular to periplasm)
   L-Aspartate [extracellular space] <-> L-Aspartate [periplasm]

6. Butanesulfonate transport via diffusion (extracellular to periplasm)
   Butanesulfonate [extracellular space] <-> Butanesulfonate [periplasm]
   Genes: WP_066700523.1

7. Butyrate transport via diffusion (extracellular to periplasm)
   Butyrate (n-C4:0) [extracellular space] <-> Butyrate (n-C4:0) [periplasm]
   Genes: WP_066700523.1

8. Calcium (Ca+2) transport via diffusion (extracellular to periplasm), EC 3.6.3.8
   Calcium [extracellular space] <-> Calcium [periplasm]
   Genes: WP_066700523.1

9. Chloride (Cl-1) transport via diffusion (extracellular to periplasm)
   Chloride [extracellular space] <-> Chloride [periplasm]
   Genes: WP_066700523.1

10. CO2 transport via diffusion (extracellular to periplasm)
   CO2 [extracellular space] <-> CO2 [periplasm]
   Genes: WP_066700523.1

11. Cobalt (Co+2) transport via diffusion (extracellular to periplasm)
   Co2+ [extracellular space] <-> Co2+ [periplasm]
   Genes: WP_066700523.1

12. Copper (Cu+2) transport via diffusion (extracellular to periplasm)
   Cu2+ [extracellular space] <-> Cu2+ [periplasm]
   Genes: WP_066700523.1

13. Copper (Cu+1) transport via diffusion (extracellular to periplasm)
   Cu+ [extracellular space] <-> Cu+ [periplasm]
   Genes: WP_066700523.1

14. D-Alanine transport via diffusion (extracellular to periplasm)
   D-Alanine [extracellular space] <-> D-Alanine [periplasm]

15. D-arabinose transport via diffusion (extracellular to periplasm)
   D Arabinose [extracellular space] <-> D Arabinose [periplasm]
   Genes: WP_066700867.1

16. Decanoate transport via diffusion (extracellular to periplasm)
   Decanoate (n-C10:0) [extracellular space] <-> Decanoate (n-C10:0) [periplasm]

17. Ethanesulfonate transport via diffusion (extracellular to periplasm)
   Ethanesulfonate [extracellular space] <-> Ethanesulfonate [periplasm]
   Genes: WP_066700523.1

18. Ethanol transport via diffusion (extracellular to periplasm)
   Ethanol [extracellular space] <-> Ethanol [periplasm]
   Genes: WP_066700523.1

19. Iron (II) transport via diffusion (extracellular to periplasm)
   Fe2+ [extracellular space] <-> Fe2+ [periplasm]
   Genes: WP_066700523.1

20. Iron (III) transport via diffusion (extracellular to periplasm)
   Fe3+ [extracellular space] <-> Fe3+ [periplasm]
   Genes: WP_066700523.1

21. Formate transport via diffusion (extracellular to periplasm)
   Formate [extracellular space] <-> Formate [periplasm]
   Genes: WP_066700523.1

22. D-fructose transport via diffusion (extracellular to periplasm)
   D-Fructose [extracellular space] <-> D-Fructose [periplasm]

23. Fumarate transport via diffusion (extracellular to periplasm)
   Fumarate [extracellular space] <-> Fumarate [periplasm]

24. Glycero-3-phosphoethanolamine transport via diffusion (extracellular to periplasm)
   Sn-Glycero-3-phosphoethanolamine [extracellular space] <-> Sn-Glycero-3-phosphoethanolamine [periplasm]

25. D-galactose transport via diffusion (extracellular to periplasm)
   D-Galactose [extracellular space] <-> D-Galactose [periplasm]

26. D-galacturonate transport via diffusion (extracellular to periplasm)
   D-Galacturonate [extracellular space] <-> D-Galacturonate [periplasm]
   Genes: WP_066700523.1

27. D-glucuronat transport via diffusion (extracellular to periplasm)
   D-Glucuronate [extracellular space] <-> D-Glucuronate [periplasm]
   Genes: WP_066700523.1

28. Glycerol transport via diffusion (extracellular to periplasm)
   Glycerol [extracellular space] <-> Glycerol [periplasm]
   Genes: WP_066700523.1

29. H2O transport via diffusion (extracellular to periplasm)
   H2O [extracellular space] <-> H2O [periplasm]
   Genes: WP_066698274.1 or WP_066700523.1 (can also be spontaneous)

30. Hydrogen transport via diffusion (extracellular to periplasm)
   H2 [extracellular space] <-> H2 [periplasm]
   Genes: WP_066700523.1

31. Proton transport via diffusion (extracellular to periplasm)
   H+ [extracellular space] <-> H+ [periplasm]
   Genes: WP_066700523.1

32. Hypoxanthine transport via diffusion (extracellular to periplasm)
   Hypoxanthine [extracellular space] <-> Hypoxanthine [periplasm]
   Genes: WP_066700523.1

33. L-isoleucine transport via diffusion (extracellular to periplasm)
   L-Isoleucine [extracellular space] <-> L-Isoleucine [periplasm]
   Genes: WP_066700523.1

34. Inositol transport via diffusion (extracellular to periplasm)
   Myo-Inositol [extracellular space] <-> Myo-Inositol [periplasm]

35. Isethionate transport via diffusion (extracellular to periplasm)
   Isethionic acid [extracellular space] <-> Isethionic acid [periplasm]
   Genes: WP_066700523.1

36. Potassium transport via diffusion (extracellular to periplasm)
   Potassium [extracellular space] <-> Potassium [periplasm]
   Genes: WP_066700523.1

37. L-alanyl-D-glutamate transport via diffusion (extracellular to periplasm)
   L-alanine-D-glutamate [extracellular space] <-> L-alanine-D-glutamate [periplasm]

38. L-alanyl-L-glutamate transport via diffusion (extracellular to periplasm)
   L-alanine-L-glutamate [extracellular space] <-> L-alanine-L-glutamate [periplasm]

39. L-leucine transport via diffusion (extracellular to periplasm)
   L-Leucine [extracellular space] <-> L-Leucine [periplasm]
   Genes: WP_066700523.1

40. D-Malate transport via diffusion (extracellular to periplasm)
   D-Malate [extracellular space] <-> D-Malate [periplasm]

41. Methanol transport via diffusion (extracellular to periplasm)
   Methanol [extracellular space] <-> Methanol [periplasm]
   Genes: WP_066700523.1

42. Magnesium (Mg+2) transport via diffusion (extracellular to periplasm)
   Magnesium [extracellular space] <-> Magnesium [periplasm]
   Genes: WP_066700523.1

43. Manganese (Mn+2) transport via diffusion (extracellular to periplasm)
   Mn2+ [extracellular space] <-> Mn2+ [periplasm]
   Genes: WP_066700523.1

44. Molybdate transport via diffusion (extracellular to periplasm)
   Molybdate [extracellular space] <-> Molybdate [periplasm]
   Genes: WP_066700523.1

45. Nitrious oxide transport via diffusion (extracellular to periplasm)
   Nitrous oxide [extracellular space] <-> Nitrous oxide [periplasm]

46. Sodium transport via diffusion (extracellular to periplasm)
   Sodium [extracellular space] <-> Sodium [periplasm]
   Genes: WP_066700523.1

47. Ammonia transport via diffusion (extracellular to periplasm)
   Ammonium [extracellular space] <-> Ammonium [periplasm]
   Genes: WP_066700523.1 (can also be spontaneous)

48. Nickel transport via diffusion (extracellular to periplasm)
   Nickel [extracellular space] <-> Nickel [periplasm]
   Genes: WP_066700523.1

49. Nitrite transport via diffusion (extracellular to periplasm)
   Nitrite [extracellular space] <-> Nitrite [periplasm]
   Genes: WP_066700523.1

50. Nitrate transport via diffusion (extracellular to periplasm)
   Nitrate [extracellular space] <-> Nitrate [periplasm]
   Genes: WP_066700523.1

51. Nitric oxide transport via diffusion (extracellular to periplasm)
   Nitric oxide [extracellular space] <-> Nitric oxide [periplasm]

52. Oxaloacetate transport via diffusion extracellular to periplasm, EC 5.3.2.2
   Oxaloacetate [extracellular space] <-> Oxaloacetate [periplasm]

53. Octanoate transport via diffusion (extracellular to periplasm)
   Octanoate (n-C8:0) [extracellular space] <-> Octanoate (n-C8:0) [periplasm]

54. Orotate transport via diffusion (extracellular to periplasm)
   Orotate [extracellular space] <-> Orotate [periplasm]

55. Phosphate transport via diffusion (extracellular to periplasm)
   Phosphate [extracellular space] <-> Phosphate [periplasm]
   Genes: WP_066700523.1

56. Propionate transport via diffusion
   Propionate (n-C3:0) [extracellular space] <-> Propionate (n-C3:0) [periplasm]
   Genes: WP_066700523.1

57. L-Prolinylglycine transport via diffusion (extracellular to periplasm)
   L-Prolinylglycine [extracellular space] <-> L-Prolinylglycine [periplasm]

58. Pyruvate transport via diffusion (extracellular to periplasm)
   Pyruvate [extracellular space] <-> Pyruvate [periplasm]
   Genes: WP_066700523.1

59. Sulfate transport via diffusion (extracellular to periplasm)
   Sulfate [extracellular space] <-> Sulfate [periplasm]
   Genes: WP_066700523.1

60. Sulfoaceate transport via diffusion (extracellular to periplasm)
   Sulfoacetate [extracellular space] <-> Sulfoacetate [periplasm]
   Genes: WP_066700523.1

61. Taurine transport via diffusion (extracellular to periplasm)
   Taurine [extracellular space] <-> Taurine [periplasm]
   Genes: WP_066700523.1

62. Trehalose transport via diffusion (extracellular to periplasm)
   Trehalose [extracellular space] <-> Trehalose [periplasm]

63. L-valine transport via diffusion (extracellular to periplasm)
   L-Valine [extracellular space] <-> L-Valine [periplasm]
   Genes: WP_066700523.1

64. Zinc (Zn+2) transport via diffusion (extracellular to periplasm)
   Zinc [extracellular space] <-> Zinc [periplasm]
   Genes: WP_066700523.1

Genes: WP_066700867.1, WP_066700523.1, WP_066698274.1

Subsystem: Transport, Outer Membrane Porin